One subsystem of lane122s000519_bin.2.s (franciscozorrilla/soil_auxo), a genome-scale metabolic model of an organism or community that the file does not name: 10 reactions and 14 genes.
The model file names no subsystems; reactions are grouped by the subsystem or pathway that their identifiers have in BiGG, VMH, KEGG or MetaCyc, so a group may be only a fragment of its pathway.

1. Fumarate reductase, EC 1.3.99.1
   2-Demethylmenaquinol 8 + Fumarate → 2-Demethylmenaquinone 8 + Succinate  (cytosol)

2. Succinyl-CoA synthetase (ADP-forming), EC 6.2.1.5
   ATP + Coenzyme A + Succinate ⇌ ADP + Phosphate + Succinyl-CoA  (cytosol)
   Genes: NODE_2_length_783444_cov_68_266427_133 and NODE_2_length_783444_cov_68_266427_134

3. Fumarase, EC 4.2.1.2
   Fumarate + H2O ⇌ L-Malate  (cytosol)
   Genes: NODE_1_length_853921_cov_84_003566_226

4. Malate dehydrogenase, EC 1.1.1.299, 1.1.1.37
   L-Malate + Nicotinamide adenine dinucleotide ⇌ H+ + Nicotinamide adenine dinucleotide - reduced + Oxaloacetate  (cytosol)
   Genes: NODE_4_length_238119_cov_77_412310_78

5. Citrate synthase, EC 2.3.3.1, 2.3.3.16, 2.3.3.3
   Acetyl-CoA + H2O + Oxaloacetate → Citrate + Coenzyme A + H+  (cytosol)
   Genes: NODE_4_length_238119_cov_77_412310_80

6. Aconitate hydratase, EC 4.2.1.3
   Citrate ⇌ Isocitrate  (cytosol)
   Genes: NODE_10_length_88147_cov_54_209856_43

7. Isocitrate dehydrogenase (NADP), EC 1.1.1.42
   Isocitrate + Nicotinamide adenine dinucleotide phosphate ⇌ 2-Oxoglutarate + CO2 + Nicotinamide adenine dinucleotide phosphate - reduced  (cytosol)
   Genes: NODE_4_length_238119_cov_77_412310_79

8. 2-Oxogluterate dehydrogenase, EC 1.2.1.52, 1.2.4.2, 1.8.1.4, 2.3.1.61
   2-Oxoglutarate + Coenzyme A + Nicotinamide adenine dinucleotide → CO2 + Nicotinamide adenine dinucleotide - reduced + Succinyl-CoA  (cytosol)
   Genes: NODE_2_length_783444_cov_68_266427_281 and NODE_3_length_725751_cov_64_567532_741 and NODE_3_length_725751_cov_64_567532_742

9. 2 oxoglutarate decarboxylase, EC 4.1.1.71
   2-Oxoglutarate + H+ → CO2 + Succinic semialdehyde  (cytosol)
   Genes: NODE_4_length_238119_cov_77_412310_243

10. Succinate dehydrogenase, EC 1.3.5.1
   Flavin adenine dinucleotide reduced + Fumarate → Flavin adenine dinucleotide oxidized + Succinate  (cytosol)
   Genes: NODE_4_length_238119_cov_77_412310_26 and NODE_4_length_238119_cov_77_412310_27 and NODE_4_length_238119_cov_77_412310_28

Subsystem: Citric Acid Cycle